Vitamin B2 metabolism in Enterococcus faecium HM1072
Subsystem of AGORA2 Enterococcus faecium HM1072, a genome-scale metabolic model of Enterococcus faecium HM1072, version 2.01. It holds 11 reactions and 10 genes.

1. 3,4-Dihydroxy-2-butanone-4-phosphate synthase (DB4PS), EC 4.1.99.12
   D-ribulose 5-phosphate(2-) -> 3,4-dihydroxy-2-butanone 4-phosphate + Formate + H+  (cytosol)
   Genes: 1157487.3.2929_6.peg
   MetaNetX MNXR26412

2. riboflavin synthase (RBFSa), EC 2.5.1.9
   4-(1-D-Ribitylamino)-5-aminouracil + 3,4-dihydroxy-2-butanone 4-phosphate -> 6,7-Dimethyl-8-(1-D-ribityl)lumazine + 2 H2O + phosphate  (cytosol)
   Genes: 1157487.3.2928_8.peg
   MetaNetX MNXR82301

3. riboflavin synthase (RBFSb), EC 2.5.1.9
   2 6,7-Dimethyl-8-(1-D-ribityl)lumazine -> 4-(1-D-Ribitylamino)-5-aminouracil + Riboflavin  (cytosol)
   Genes: 1157487.3.2930_10.peg
   MetaNetX MNXR84099

4. Riboflavin Kinase (RBFK), EC 2.7.1.26
   ATP + Riboflavin -> ADP + FMN + H+  (cytosol)
   Genes: 1157487.3.2372_17_19.peg
   KEGG R00549; MetaNetX MNXR103429

5. FMN Adenylyltransferase (FMNAT), EC 2.7.7.2
   ATP + FMN + H+ -> FAD + Diphosphate  (cytosol)
   Genes: 1157487.3.2372_17_19.peg
   Rhea 17240; KEGG R00161; MetaNetX MNXR95501

6. diaminohydroxyphosphoribosylaminopryrimidine deaminase (25drapp) (DHPPDA2), EC 3.5.4.26
   2,5-Diamino-6-(ribosylamino)-4-(3H)-pyrimidinone 5-phosphate + H2O + H+ -> 5-Amino-6-(5-phosphoribosylamino)uracil + Ammonium  (cytosol)
   Genes: 1157487.3.2931_2_5.peg

7. 5-amino-6-(5-phosphoribosylamino)uracil reductase (APRAUR), EC 1.1.1.193
   5-Amino-6-(5-phosphoribosylamino)uracil + H+ + NADPH -> 5-Amino-6-(5-phosphoribitylamino)uracil + NADP+  (cytosol)
   Genes: 1157487.3.2931_2_5.peg
   MetaNetX MNXR745

8. Ferroxidase (FERO), EC 1.16.3.1
   4 Fe2+ + 4 H+ + O2 -> 4 Fe3+ + 2 H2O  (cytosol)
   Genes: SSM_RS08340
   MetaNetX MNXR2250

9. GTP cyclohydrolase II (GTPCII), EC 3.5.4.25
   GTP + 3 H2O -> 2,5-Diamino-6-hydroxy-4-(5-phosphoribosylamino)-pyrimidine + Formate + 2 H+ + Diphosphate  (cytosol)
   Genes: 1157487.3.2929_6.peg
   MetaNetX MNXR2835

10. diaminohydroxyphosphoribosylaminopyrimidine deaminase (DHPPDA), EC 3.5.4.26
   2,5-Diamino-6-hydroxy-4-(5-phosphoribosylamino)-pyrimidine + H2O + H+ -> 5-Amino-6-(5-phosphoribosylamino)uracil + Ammonium  (cytosol)
   Genes: SSM_RS05910 and SSM_RS05910
   MetaNetX MNXR82287

11. GTP diphosphokinase (GTPDPK), EC 2.7.6.5
   ATP + GTP -> AMP + Guanosine 3-diphosphate 5-triphosphate + H+  (cytosol)
   Genes: (SSM_RS19275 or SSM_RS06440) or SSM_RS06545
   MetaNetX MNXR69192